A KEGG organism pathway
Organism: Methanothermobacter marburgensis (Prokaryotes > Archaea > Methanobacteriota > Methanothermobacter) (part 3 of 4)
The steps and any description are KEGG's general ones. This genome's genes are matched to them by orthology.

## Reaction sequence 36
Step 1: L-Aspartate <=> Iminoaspartate. L-Aspartate + NAD+ <=> Iminoaspartate + NADH + H+ (R07410, EC 1.4.1.21). Catalysed by aspartate dehydrogenase: nadX (MTBMA_c13590). Alternatively: L-Aspartate + NADP+ <=> Iminoaspartate + NADPH + H+ (R07407, EC 1.4.1.21). Catalysed by aspartate dehydrogenase: nadX.
Step 2: Iminoaspartate <=> Quinolinate. Quinolinate + 2 H2O + Orthophosphate <=> Iminoaspartate + Glycerone phosphate (R04292, EC 2.5.1.72). Catalysed by quinolinate synthase: nadA (MTBMA_c03970).
Step 3: Quinolinate <=> Nicotinate D-ribonucleotide. Nicotinate D-ribonucleotide + Diphosphate + CO2 <=> Quinolinate + 5-Phospho-alpha-D-ribose 1-diphosphate (R03348, EC 2.4.2.19). Catalysed by nicotinate-nucleotide pyrophosphorylase (carboxylating): nadC (MTBMA_c04020).
Step 4: Nicotinate D-ribonucleotide <=> Deamino-NAD+. ATP + Nicotinate D-ribonucleotide <=> Diphosphate + Deamino-NAD+ (R03005, EC 2.7.7.1). Catalysed by nicotinamide-nucleotide adenylyltransferase: nadD (MTBMA_c06000).
Step 5: Deamino-NAD+ <=> NAD+. ATP + Deamino-NAD+ + Ammonia <=> AMP + Diphosphate + NAD+ (R00189, EC 6.3.1.5). Catalysed by NAD+ synthase: nadE (MTBMA_c00950).

## Reaction sequence 37 (genes listed for only part of it)
Step 1: L-Aspartate <=> 4-Phospho-L-aspartate. Reaction R00480 (lysC), as in step 1 of reaction sequence 6.
Step 2: 4-Phospho-L-aspartate <=> L-Aspartate 4-semialdehyde. Reaction R02291 (asd), as in step 2 of reaction sequence 6.
Step 3: L-Aspartate 4-semialdehyde <=> L-Homoserine. L-Homoserine + NAD+ <=> L-Aspartate 4-semialdehyde + NADH + H+ (R01773, EC 1.1.1.3). Catalysed by homoserine dehydrogenase: thrA (MTBMA_c08120), hom (MTBMA_c16200). Alternatively: L-Homoserine + NADP+ <=> L-Aspartate 4-semialdehyde + NADPH + H+ (R01775, EC 1.1.1.3). Catalysed by homoserine dehydrogenase: thrA, hom.
Step 4: L-Homoserine <=> O-Succinyl-L-homoserine. Succinyl-CoA + L-Homoserine <=> CoA + O-Succinyl-L-homoserine (R01777, EC 2.3.1.46). Catalysed by homoserine O-acetyltransferase/O-succinyltransferase: MTBMA_c03910.
Step 5: O-Succinyl-L-homoserine <=> L-Cystathionine. Reaction R03260. No gene is listed for this step.
Step 6: From the product of step 3: L-Homoserine <=> O-Phospho-L-homoserine. Reaction R01771. No gene is listed for this step.
Step 7: O-Phospho-L-homoserine <=> L-Cystathionine. Reaction R13363. No gene is listed for this step.
Step 8: L-Cystathionine <=> L-Homocysteine. Reaction R01286. No gene is listed for this step.
Step 9: L-Homocysteine <=> L-Methionine. 5-Methyltetrahydropteroyltri-L-glutamate + L-Homocysteine <=> Tetrahydropteroyltri-L-glutamate + L-Methionine (R04405, EC 2.1.1.14). Catalysed by 5-methyltetrahydropteroyltriglutamate--homocysteine methyltransferase: metE (MTBMA_c11710).

## Reaction sequence 38
Step 1: UDP <=> dUDP. Reaction R02018 (MTBMA_c10330), as in step 7 of reaction sequence 31.
Step 2: dUDP <=> dUTP. Reaction R02331 (ndk), as in step 8 of reaction sequence 31.
Step 3: dUTP <=> dUMP. dUTP + H2O <=> dUMP + Diphosphate (R02100, EC 3.6.1.23). Catalysed by dUTP diphosphatase: MTBMA_c01910.
Step 4: dUMP <=> dTMP. dUMP + 5,10-Methylenetetrahydrofolate <=> Dihydrofolate + dTMP (R02101, EC 2.1.1.45). Catalysed by thymidylate synthase: thyA (MTBMA_c11700).
Step 5: dTMP <=> dTDP. ATP + dTMP <=> ADP + dTDP (R02094, EC 2.7.4.9). Catalysed by dTMP kinase: tmk (MTBMA_c03420), MTBMA_c14850.
Step 6: dTDP <=> dTTP. ATP + dTDP <=> ADP + dTTP (R02093, EC 2.7.4.6). Catalysed by nucleoside-diphosphate kinase: ndk.

## Reaction sequence 39 (genes listed for only part of it)
Step 1: 3-Methyl-2-oxobutanoic acid <=> 2-Dehydropantoate. Reaction R01226. No gene is listed for this step.
Step 2: 2-Dehydropantoate <=> (R)-Pantoate. Reaction R02472. No gene is listed for this step.
Step 3: (R)-Pantoate <=> (R)-4-Phosphopantoate. ATP + (R)-Pantoate <=> ADP + (R)-4-Phosphopantoate (R09378, EC 2.7.1.169). Catalysed by pantoate kinase: MTBMA_c09580.
Step 4: (R)-4-Phosphopantoate <=> D-4'-Phosphopantothenate. ATP + (R)-4-Phosphopantoate + beta-Alanine <=> AMP + Diphosphate + D-4'-Phosphopantothenate (R09379, EC 6.3.2.36). Catalysed by 4-phosphopantoate---beta-alanine ligase: MTBMA_c08300.
Step 5: D-4'-Phosphopantothenate <=> (R)-4'-Phosphopantothenoyl-L-cysteine. CTP + D-4'-Phosphopantothenate + L-Cysteine <=> CMP + Diphosphate + (R)-4'-Phosphopantothenoyl-L-cysteine (R04231, EC 6.3.2.5). Catalysed by phosphopantothenoylcysteine decarboxylase / phosphopantothenate---cysteine ligase: coaBC (MTBMA_c16010).
Step 6: (R)-4'-Phosphopantothenoyl-L-cysteine <=> Pantetheine 4'-phosphate. (R)-4'-Phosphopantothenoyl-L-cysteine <=> Pantetheine 4'-phosphate + CO2 (R03269, EC 4.1.1.36). Catalysed by phosphopantothenoylcysteine decarboxylase / phosphopantothenate---cysteine ligase: coaBC.
Step 7: Pantetheine 4'-phosphate <=> Dephospho-CoA. ATP + Pantetheine 4'-phosphate <=> Diphosphate + Dephospho-CoA (R03035, EC 2.7.7.3). Catalysed by pantetheine-phosphate adenylyltransferase: coaD (MTBMA_c04650).
Step 8: Dephospho-CoA <=> CoA. GTP + Dephospho-CoA <=> GDP + CoA (R12608, EC 2.7.1.237). Catalysed by GTP-dependent dephospho-CoA kinase: MTBMA_c07160.

## Reaction sequence 40 (genes listed for only part of it)
Step 1: Phosphoenolpyruvate + D-Erythrose 4-phosphate <=> 2-Dehydro-3-deoxy-D-arabino-heptonate 7-phosphate. Reaction R01826. No gene is listed for this step.
Step 2: 2-Dehydro-3-deoxy-D-arabino-heptonate 7-phosphate <=> 3-Dehydroquinate. Reaction R03083. No gene is listed for this step.
Step 3: 3-Dehydroquinate <=> 3-Dehydroshikimate. 3-Dehydroquinate <=> 3-Dehydroshikimate + H2O (R03084, EC 4.2.1.10). Catalysed by 3-dehydroquinate dehydratase I: aroD (MTBMA_c09530).
Step 4: 3-Dehydroshikimate <=> Shikimate. Shikimate + NADP+ <=> 3-Dehydroshikimate + NADPH + H+ (R02413, EC 1.1.1.25). Catalysed by shikimate dehydrogenase: aroE (MTBMA_c06920).
Step 5: Shikimate <=> Shikimate 3-phosphate. ATP + Shikimate <=> ADP + Shikimate 3-phosphate (R02412, EC 2.7.1.71). Catalysed by shikimate kinase: aroK (MTBMA_c12010).
Step 6: Shikimate 3-phosphate <=> 5-O-(1-Carboxyvinyl)-3-phosphoshikimate. Phosphoenolpyruvate + Shikimate 3-phosphate <=> Orthophosphate + 5-O-(1-Carboxyvinyl)-3-phosphoshikimate (R03460, EC 2.5.1.19). Catalysed by 3-phosphoshikimate 1-carboxyvinyltransferase: aroA (MTBMA_c11610).
Step 7: 5-O-(1-Carboxyvinyl)-3-phosphoshikimate <=> Chorismate. 5-O-(1-Carboxyvinyl)-3-phosphoshikimate <=> Chorismate + Orthophosphate (R01714, EC 4.2.3.5). Catalysed by chorismate synthase: aroC (MTBMA_c11430).

## Reaction sequence 41 (genes listed for only part of it)
Step 1: GTP <=> 2,5-Diamino-6-(5-phospho-D-ribosylamino)pyrimidin-4(3H)-one. Reaction R00425. No gene is listed for this step.
Step 2: 2,5-Diamino-6-(5-phospho-D-ribosylamino)pyrimidin-4(3H)-one => 2,5-Diamino-6-(5-phospho-D-ribitylamino)pyrimidin-4(3H)-one. 2,5-Diamino-6-(5-phospho-D-ribosylamino)pyrimidin-4(3H)-one + NADH + H+ <=> 2,5-Diamino-6-(5-phospho-D-ribitylamino)pyrimidin-4(3H)-one + NAD+ (R09375, EC 1.1.1.302). Catalysed by 2,5-diamino-6-(ribosylamino)-4(3H)-pyrimidinone 5'-phosphate reductase: ribD (MTBMA_c06840). Alternatively: 2,5-Diamino-6-(5-phospho-D-ribosylamino)pyrimidin-4(3H)-one + NADPH + H+ <=> 2,5-Diamino-6-(5-phospho-D-ribitylamino)pyrimidin-4(3H)-one + NADP+ (R09376, EC 1.1.1.302). Catalysed by 2,5-diamino-6-(ribosylamino)-4(3H)-pyrimidinone 5'-phosphate reductase: ribD.
Step 3: 2,5-Diamino-6-(5-phospho-D-ribitylamino)pyrimidin-4(3H)-one <=> 5-Amino-6-(5'-phospho-D-ribitylamino)uracil. Reaction R09377. No gene is listed for this step.
Step 4: 5-Amino-6-(5'-phospho-D-ribitylamino)uracil <=> 5-Amino-6-(1-D-ribitylamino)uracil. Reaction R07280. No gene is listed for this step.
Step 5: New starting compound: D-Ribulose 5-phosphate <=> L-3,4-Dihydroxybutan-2-one 4-phosphate. D-Ribulose 5-phosphate <=> L-3,4-Dihydroxybutan-2-one 4-phosphate + Formate (R07281, EC 4.1.99.12). Catalysed by 3,4-dihydroxy 2-butanone 4-phosphate synthase: ribB (MTBMA_c00840).
Step 6: 5-Amino-6-(1-D-ribitylamino)uracil + L-3,4-Dihydroxybutan-2-one 4-phosphate <=> 6,7-Dimethyl-8-(D-ribityl)lumazine. 5-Amino-6-(1-D-ribitylamino)uracil + L-3,4-Dihydroxybutan-2-one 4-phosphate <=> 6,7-Dimethyl-8-(D-ribityl)lumazine + 2 H2O + Orthophosphate (R04457, EC 2.5.1.78). Catalysed by 6,7-dimethyl-8-ribityllumazine synthase: ribH (MTBMA_c17760).
Step 7: 6,7-Dimethyl-8-(D-ribityl)lumazine <=> Riboflavin. 2 6,7-Dimethyl-8-(D-ribityl)lumazine <=> Riboflavin + 5-Amino-6-(1-D-ribitylamino)uracil (R00066, EC 2.5.1.9). Catalysed by riboflavin synthase: ribC (MTBMA_c05840).
Step 8: Riboflavin <=> FMN. Reaction R00549. No gene is listed for this step.
Step 9: FMN <=> FAD. ATP + FMN <=> Diphosphate + FAD (R00161, EC 2.7.7.2). Catalysed by FAD synthetase: taqD (MTBMA_c12410).

## Reaction sequence 42 (genes listed for only part of it)
Step 1: D-Glyceraldehyde 3-phosphate <=> (5-Formylfuran-3-yl)methyl phosphate. (5-Formylfuran-3-yl)methyl phosphate + Orthophosphate + 2 H2O <=> 2 D-Glyceraldehyde 3-phosphate (R10935, EC 4.2.3.153). Catalysed by (5-formylfuran-3-yl)methyl phosphate synthase: MTBMA_c05910.
Step 2: (5-Formylfuran-3-yl)methyl phosphate <=> [5-(Aminomethyl)furan-3-yl]methyl phosphate. Reaction R11038. No gene is listed for this step.
Step 3: [5-(Aminomethyl)furan-3-yl]methyl phosphate <=> [5-(Aminomethyl)furan-3-yl]methyl diphosphate. [5-(Aminomethyl)furan-3-yl]methyl phosphate + ATP <=> [5-(Aminomethyl)furan-3-yl]methyl diphosphate + ADP (R11039, EC 2.7.4.31). Catalysed by 5-(aminomethyl)-3-furanmethanol phosphate kinase: MTBMA_c02760.
Step 4: New starting compound: L-Tyrosine <=> Tyramine. L-Tyrosine <=> Tyramine + CO2 (R00736, EC 4.1.1.25). Catalysed by tyrosine decarboxylase / aspartate 1-decarboxylase: mfnA (MTBMA_c15000).
Step 5: Tyramine <=> gamma-Glutamyltyramine. ATP + Tyramine + L-Glutamate <=> ADP + Orthophosphate + gamma-Glutamyltyramine (R10902, EC 6.3.4.24). Catalysed by tyramine---L-glutamate ligase: MTBMA_c12330.
Step 6: [5-(Aminomethyl)furan-3-yl]methyl diphosphate + gamma-Glutamyltyramine <=> (4-{4-[2-(gamma-L-Glutamylamino)ethyl]phenoxymethyl}furan-2-yl)methanamine. [5-(Aminomethyl)furan-3-yl]methyl diphosphate + gamma-Glutamyltyramine <=> (4-{4-[2-(gamma-L-Glutamylamino)ethyl]phenoxymethyl}furan-2-yl)methanamine + Diphosphate (R11040, EC 2.5.1.131). Catalysed by (4-(4-[2-(gamma-L-glutamylamino)ethyl]phenoxymethyl)furan-2-yl)methanamine synthase: MTBMA_c12320.

## Reaction sequence 43 (genes listed for only part of it)
Step 1: IMP <=> Xanthosine 5'-phosphate. IMP + NAD+ + H2O <=> Xanthosine 5'-phosphate + NADH + H+ (R01130, EC 1.1.1.205). Catalysed by IMP dehydrogenase: guaB (MTBMA_c05920).
Step 2: Xanthosine 5'-phosphate <=> GMP. ATP + Xanthosine 5'-phosphate + Ammonia <=> AMP + Diphosphate + GMP (R01230, EC 6.3.5.2). Catalysed by GMP synthase (glutamine-hydrolysing): guaAA (MTBMA_c10990), guaAB (MTBMA_c11000). Alternatively: ATP + Xanthosine 5'-phosphate + L-Glutamine + H2O <=> AMP + Diphosphate + GMP + L-Glutamate (R01231, EC 6.3.5.2). Catalysed by GMP synthase (glutamine-hydrolysing): guaAA, guaAB.
Step 3: GMP <=> GDP. Reaction R00332. No gene is listed for this step.
Step 4: GDP <=> GTP. ATP + GDP <=> ADP + GTP (R00330, EC 2.7.4.6). Catalysed by nucleoside-diphosphate kinase: ndk.

## Reaction sequence 44
Step 1: Chorismate <=> Prephenate (R01715, EC 5.4.99.5). Catalysed by chorismate mutase: aroH (MTBMA_c12000).
Step 2: Prephenate <=> Phenylpyruvate. Prephenate <=> Phenylpyruvate + H2O + CO2 (R01373, EC 4.2.1.51). Catalysed by prephenate dehydratase: pheA (MTBMA_c16050).
Step 3: Phenylpyruvate <=> L-Phenylalanine. L-Phenylalanine + 2-Oxoglutarate <=> Phenylpyruvate + L-Glutamate (R00694, EC 2.6.1.1, 2.6.1.9). Catalysed by aspartate aminotransferase: asp1 (MTBMA_c02720), asp2 (MTBMA_c04630); histidinol-phosphate aminotransferase: hisC.

## Reaction sequence 45
Step 1: Chorismate <=> Prephenate. Reaction R01715 (aroH), as in step 1 of reaction sequence 44.
Step 2: Prephenate <=> 3-(4-Hydroxyphenyl)pyruvate. Prephenate + NAD+ <=> 3-(4-Hydroxyphenyl)pyruvate + CO2 + NADH + H+ (R01728, EC 1.3.1.12). Catalysed by prephenate dehydrogenase: tyrA (MTBMA_c02240).
Step 3: 3-(4-Hydroxyphenyl)pyruvate <=> L-Tyrosine. L-Tyrosine + 2-Oxoglutarate <=> 3-(4-Hydroxyphenyl)pyruvate + L-Glutamate (R00734, EC 2.6.1.1, 2.6.1.9). Catalysed by aspartate aminotransferase: asp1, asp2; histidinol-phosphate aminotransferase: hisC.

## Reaction sequence 46 (genes listed for only part of it)
Step 1: Sirohydrochlorin <=> Nickel-sirohydrochlorin. Sirohydrochlorin + Nickel(2+) <=> Nickel-sirohydrochlorin + 2 H+ (R11626, EC 4.99.1.11). Catalysed by sirohydrochlorin cobalto/nickelchelatase: cbiX.
Step 2: Nickel-sirohydrochlorin <=> Nickel-sirohydrochlorin a,c-diamide. Reaction R11627. No gene is listed for this step.
Step 3: Nickel-sirohydrochlorin a,c-diamide <=> 15,17(3)-Seco-F430-17(3)-acid. ATP + Nickel-sirohydrochlorin a,c-diamide + 3 Reduced acceptor + H2O <=> ADP + Orthophosphate + 15,17(3)-Seco-F430-17(3)-acid + 3 Acceptor (R11628, EC 6.3.3.7). Catalysed by Ni-sirohydrochlorin a,c-diamide reductive cyclase subunit CfbC: nifH2 (MTBMA_c10230); Ni-sirohydrochlorin a,c-diamide reductive cyclase subunit CfbD: MTBMA_c01050.
Step 4: 15,17(3)-Seco-F430-17(3)-acid <=> Coenzyme F430. 15,17(3)-Seco-F430-17(3)-acid + ATP <=> Coenzyme F430 + ADP + Orthophosphate (R11629, EC 6.4.1.9). Catalysed by coenzyme F430 synthetase: murF (MTBMA_c12680).

## Reaction sequence 47 (genes listed for only part of it)
Step 1: D-Fructose 6-phosphate <=> D-Glucosamine 6-phosphate. Reaction R00768 (glmS), as in step 1 of reaction sequence 22.
Step 2: D-Glucosamine 6-phosphate <=> D-Galactosamine 6-phosphate. Reaction R12220. No gene is listed for this step.
Step 3: D-Galactosamine 6-phosphate <=> alpha-D-Galactosamine 1-phosphate. Reaction R12221. No gene is listed for this step.
Step 4: alpha-D-Galactosamine 1-phosphate <=> N-Acetyl-alpha-D-galactosamine 1-phosphate. Acetyl-CoA + alpha-D-Galactosamine 1-phosphate <=> CoA + N-Acetyl-alpha-D-galactosamine 1-phosphate (R12242, EC 2.3.1.276). Catalysed by UDP-N-acetylglucosamine diphosphorylase / glucose-1-phosphate thymidylyltransferase / UDP-N-acetylgalactosamine diphosphorylase / glucosamine-1-phosphate N-acetyltransferase / galactosamine-1-phosphate N-acetyltransferase: MTBMA_c01750.
Step 5: N-Acetyl-alpha-D-galactosamine 1-phosphate <=> UDP-N-acetyl-D-galactosamine. UTP + N-Acetyl-alpha-D-galactosamine 1-phosphate <=> Diphosphate + UDP-N-acetyl-D-galactosamine (R10183, EC 2.7.7.83). Catalysed by UDP-N-acetylglucosamine diphosphorylase / glucose-1-phosphate thymidylyltransferase / UDP-N-acetylgalactosamine diphosphorylase / glucosamine-1-phosphate N-acetyltransferase / galactosamine-1-phosphate N-acetyltransferase: MTBMA_c01750.

## Reaction sequence 48 (genes listed for only part of it)
Step 1: 3-Phospho-D-glycerate <=> 3-Phosphonooxypyruvate. 3-Phospho-D-glycerate + NAD+ <=> 3-Phosphonooxypyruvate + NADH + H+ (R01513, EC 1.1.1.95). Catalysed by D-3-phosphoglycerate dehydrogenase / 2-oxoglutarate reductase: serA (MTBMA_c13560).
Step 2: 3-Phosphonooxypyruvate <=> O-Phospho-L-serine. Reaction R04173. No gene is listed for this step.
Step 3: O-Phospho-L-serine <=> L-Serine. O-Phospho-L-serine + H2O <=> L-Serine + Orthophosphate (R00582, EC 3.1.3.3). Catalysed by phosphoserine phosphatase: MTBMA_c02110.

## Reaction sequence 49 (genes listed for only part of it)
Step 1: L-Arginine <=> Agmatine. L-Arginine <=> Agmatine + CO2 (R00566, EC 4.1.1.19). Catalysed by arginine decarboxylase: pdaD (MTBMA_c12650).
Step 2: Agmatine <=> Putrescine. Agmatine + H2O <=> Putrescine + Urea (R01157, EC 3.5.3.11). Catalysed by agmatinase: speB (MTBMA_c12630).
Step 3: New starting compound: S-Adenosyl-L-methionine <=> S-Adenosylmethioninamine. Reaction R00178. No gene is listed for this step.
Step 4: S-Adenosylmethioninamine + Putrescine <=> Spermidine. Reaction R01920. No gene is listed for this step.

## Reaction sequence 50 (genes listed for only part of it)
Step 1: alpha-D-Glucose <=> alpha-D-Glucose 6-phosphate. Reaction R01786 or R02189. No gene is listed for this step.
Step 2: alpha-D-Glucose 6-phosphate <=> D-Glucose 1-phosphate. D-Glucose 1-phosphate <=> alpha-D-Glucose 6-phosphate (R00959, EC 5.4.2.2). Catalysed by phosphomannomutase / phosphoglucomutase: MTBMA_c01700.
Step 3: D-Glucose 1-phosphate <=> UDP-glucose. UTP + D-Glucose 1-phosphate <=> Diphosphate + UDP-glucose (R00289, EC 2.7.7.9). Catalysed by UTP--glucose-1-phosphate uridylyltransferase: galU (MTBMA_c10160).

## Reaction sequence 51 (genes listed for only part of it)
Step 1: UDP-N-acetyl-alpha-D-glucosamine <=> UDP-N-acetyl-2-amino-2-deoxy-D-glucuronate. Reaction R00421. No gene is listed for this step.
Step 2: UDP-N-acetyl-2-amino-2-deoxy-D-glucuronate <=> UDP-N-acetyl-D-galactosaminuronic acid (R08706, EC 5.1.3.45). Catalysed by UDP-N-acetylglucosamine/UDP-N-acetyl-alpha-D-glucosaminouronate 4-epimerase: galE1 (MTBMA_c07800).
Step 3: From the substrate of step 1: UDP-N-acetyl-alpha-D-glucosamine <=> UDP-N-acetyl-D-galactosamine (R00418, EC 5.1.3.7). Catalysed by UDP-N-acetylglucosamine/UDP-N-acetyl-alpha-D-glucosaminouronate 4-epimerase: galE1.
Step 4: UDP-N-acetyl-D-galactosamine <=> UDP-N-acetyl-D-galactosaminuronic acid. Reaction R06894. No gene is listed for this step.

## Reaction sequence 52 (genes listed for only part of it)
Step 1: D-Mannose <=> D-Mannose 6-phosphate. Reaction R01326. No gene is listed for this step.
Step 2: D-Mannose 6-phosphate <=> D-Mannose 1-phosphate (R01818, EC 5.4.2.8). Catalysed by phosphomannomutase / phosphoglucomutase: MTBMA_c01700.
Step 3: D-Mannose 1-phosphate <=> GDP-mannose. GTP + D-Mannose 1-phosphate <=> Diphosphate + GDP-mannose (R00885, EC 2.7.7.13). Catalysed by mannose-1-phosphate guanylyltransferase: MTBMA_c03350.

## Further reactions
* 3-Oxohexanoyl-CoA <=> Butanoyl-CoA + Acetyl-CoA. Acetyl-CoA + Butanoyl-CoA <=> CoA + 3-Oxohexanoyl-CoA (R01177, EC 2.3.1.9). Catalysed by acetyl-CoA C-acetyltransferase: atoB.
* 2-Hydroxymuconate <=> gamma-Oxalocrotonate (R03966, EC 5.3.2.6). Catalysed by 4-oxalocrotonate tautomerase: MTBMA_c01920.
* 2-Hydroxy-5-methyl-cis,cis-muconate <=> 2-Oxo-5-methyl-cis-muconate (R05389, EC 5.3.2.6). Catalysed by 4-oxalocrotonate tautomerase: MTBMA_c01920.
* Dolichyl phosphate <=> N-Acetyl-D-glucosaminyldiphosphodolichol. UDP-N-acetyl-alpha-D-glucosamine + Dolichyl phosphate <=> UMP + N-Acetyl-D-glucosaminyldiphosphodolichol (R05969, EC 2.7.8.15). Catalysed by UDP-N-acetylglucosamine--dolichyl-phosphate N-acetylglucosaminephosphotransferase: MTBMA_c09700.
* 7,8-Dihydroneopterin <=> 6-(Hydroxymethyl)-7,8-dihydropterin. 7,8-Dihydroneopterin <=> Glycolaldehyde + 6-(Hydroxymethyl)-7,8-dihydropterin (R03504, EC 4.1.2.25). Catalysed by dihydroneopterin aldolase: MTBMA_c14130.
* 6-(Hydroxymethyl)-7,8-dihydropterin <=> 6-Hydroxymethyl-7,8-dihydropterin diphosphate. ATP + 6-(Hydroxymethyl)-7,8-dihydropterin <=> AMP + 6-Hydroxymethyl-7,8-dihydropterin diphosphate (R03503, EC 2.7.6.3). Catalysed by 2-amino-4-hydroxy-6-hydroxymethyldihydropteridine diphosphokinase: MTBMA_c01870.
* L-Methionine <=> S-Adenosyl-L-methionine. Orthophosphate + Diphosphate + S-Adenosyl-L-methionine <=> ATP + L-Methionine + H2O (R00177, EC 2.5.1.6). Catalysed by S-adenosylmethionine synthetase: metK (MTBMA_c17630).
* S-Methyl-5-thio-D-ribose 1-phosphate <=> S-Methyl-5-thio-D-ribulose 1-phosphate (R04420, EC 5.3.1.23). Catalysed by methylthioribose-1-phosphate isomerase: MTBMA_c04430.
* Geranylgeranyl diphosphate <=> Prephytoene diphosphate. 2 Geranylgeranyl diphosphate <=> Diphosphate + Prephytoene diphosphate (R02065, EC 2.5.1.32). Catalysed by 15-cis-phytoene synthase: MTBMA_c03780.
* Prephytoene diphosphate <=> 15-cis-Phytoene. Prephytoene diphosphate <=> Diphosphate + 15-cis-Phytoene (R04218, EC 2.5.1.32). Catalysed by 15-cis-phytoene synthase: MTBMA_c03780.
* Glycine <=> L-Serine. 5,10-Methylenetetrahydrofolate + Glycine + H2O <=> Tetrahydrofolate + L-Serine (R00945, EC 2.1.2.1). Catalysed by glycine hydroxymethyltransferase: glyA (MTBMA_c17670).
* L-Glutamate <=> L-Glutamyl-tRNA(Glu). tRNA(Glu) + L-Glutamate + ATP <=> L-Glutamyl-tRNA(Glu) + Diphosphate + AMP (R05578, EC 6.1.1.17). Catalysed by glutamyl-tRNA synthetase: gltX (MTBMA_c05400).
* 2-Phosphoglycolate <=> Glycolate. 2-Phosphoglycolate + H2O <=> Glycolate + Orthophosphate (R01334, EC 3.1.3.18). Catalysed by phosphoglycolate phosphatase: MTBMA_c14590.
* Glycine <=> Ammonia. Glycine + Tetrahydrofolate + NAD+ <=> 5,10-Methylenetetrahydrofolate + Ammonia + CO2 + NADH + H+ (R01221, EC 1.4.1.27). Catalysed by dihydrolipoyl dehydrogenase: MTBMA_c02310.
* D-Ribulose 1-phosphate <=> Glycerone phosphate. D-Ribulose 1-phosphate <=> Glycerone phosphate + Glycolaldehyde (R12696, EC 4.1.2.17). Catalysed by L-fuculose-phosphate aldolase: MTBMA_c17930.
* Adenylyl-[sulfur-carrier protein] <=> Thiocarboxy-[sulfur-carrier protein]. [Enzyme]-S-sulfanylcysteine + Adenylyl-[sulfur-carrier protein] + Reduced acceptor <=> AMP + Thiocarboxy-[sulfur-carrier protein] + [Enzyme]-cysteine + Acceptor (R07461, EC 2.8.1.4). Catalysed by tRNA uracil 4-sulfurtransferase: thiI (MTBMA_c02640).
* 1,4-Dihydroxy-2-naphthoate + all-trans-Polyprenyl diphosphate <=> Demethylmenaquinol. all-trans-Polyprenyl diphosphate + 1,4-Dihydroxy-2-naphthoate <=> Demethylmenaquinol + Diphosphate + CO2 (R10757, EC 2.5.1.74). Catalysed by 1,4-dihydroxy-2-naphthoate polyprenyltransferase: MTBMA_c03750.
* 4-Hydroxy-3-polyprenylbenzoate <=> 2-Polyprenylphenol. 2-Polyprenylphenol + CO2 <=> 4-Hydroxy-3-polyprenylbenzoate (R04985, EC 4.1.1.98). Catalysed by flavin prenyltransferase: MTBMA_c05970.
* N-Succinyl-2-L-amino-6-oxoheptanedioate <=> N-Succinyl-LL-2,6-diaminoheptanedioate. N-Succinyl-LL-2,6-diaminoheptanedioate + 2-Oxoglutarate <=> N-Succinyl-2-L-amino-6-oxoheptanedioate + L-Glutamate (R04475, EC 2.6.1.17). Catalysed by acetylornithine/N-succinyldiaminopimelate aminotransferase: argD.
* Adenosyl cobyrinate a,c diamide <=> Adenosyl cobyrinate hexaamide. Adenosyl cobyrinate a,c diamide + 4 L-Glutamine + 4 ATP + 4 H2O <=> Adenosyl cobyrinate hexaamide + 4 L-Glutamate + 4 Orthophosphate + 4 ADP (R05225, EC 6.3.5.10). Catalysed by adenosylcobyric acid synthase: cbiP (MTBMA_c11830).
* Adenosyl cobyrinate hexaamide <=> Adenosyl cobinamide. ATP + Adenosyl cobyrinate hexaamide + (R)-1-Aminopropan-2-ol <=> ADP + Orthophosphate + Adenosyl cobinamide (R07302, EC 6.3.1.10). Catalysed by adenosylcobinamide-phosphate synthase: cbiB (MTBMA_c17960).
* Adenosyl cobyrinate hexaamide <=> Adenosyl cobinamide phosphate. Adenosyl cobyrinate hexaamide + D-1-Aminopropan-2-ol O-phosphate + ATP <=> Adenosyl cobinamide phosphate + ADP + Orthophosphate (R06529, EC 6.3.1.10). Catalysed by adenosylcobinamide-phosphate synthase: cbiB.
* Adenosyl cobinamide phosphate <=> Adenosine-GDP-cobinamide. Adenosyl cobinamide phosphate + GTP <=> Adenosine-GDP-cobinamide + Diphosphate (R05222, EC 2.7.7.62). Catalysed by adenosylcobinamide-phosphate guanylyltransferase: MTBMA_c15360.
* Adenosine-GDP-cobinamide + alpha-Ribazole <=> Cobamide coenzyme. Cobamide coenzyme + GMP <=> Adenosine-GDP-cobinamide + alpha-Ribazole (R05223, EC 2.7.8.26). Catalysed by adenosylcobinamide-GDP ribazoletransferase: cobS (MTBMA_c14960).
* Phenylacetic acid <=> Phenylacetyl-CoA. ATP + Phenylacetic acid + CoA <=> AMP + Diphosphate + Phenylacetyl-CoA (R02539, EC 6.2.1.30). Catalysed by phenylacetate-CoA ligase: MTBMA_c04250, MTBMA_c06120.
* L-Leucine <=> 4-Methyl-2-oxopentanoate. L-Leucine + 2-Oxoglutarate <=> 4-Methyl-2-oxopentanoate + L-Glutamate (R01090, EC 2.6.1.42). Catalysed by branched-chain amino acid aminotransferase: ilvE.
* Oxaloacetate <=> L-Aspartate. L-Aspartate + 2-Oxoglutarate <=> Oxaloacetate + L-Glutamate (R00355, EC 2.6.1.1). Catalysed by aspartate aminotransferase: asp1, asp2.
* Indoleglycerol phosphate <=> Indole. Indoleglycerol phosphate <=> Indole + D-Glyceraldehyde 3-phosphate (R02340, EC 4.2.1.20). Catalysed by tryptophan synthase alpha chain: trpA; tryptophan synthase beta chain: trpB2; tryptophan synthase beta chain: trpB1.
* Nitrogen <=> Ammonia. 16 ATP + Nitrogen + 8 Reduced ferredoxin + 8 H+ + 16 H2O <=> 16 Orthophosphate + 16 ADP + 8 Oxidized ferredoxin + 2 Ammonia + Hydrogen (R05185, EC 1.18.6.1). Catalysed by nitrogenase molybdenum-iron protein alpha chain: nifD (MTBMA_c01490); nitrogenase iron protein NifH: nifH1 (MTBMA_c01460); nitrogenase molybdenum-iron protein beta chain: nifK1 (MTBMA_c01500).
* 7,8-Dihydroneopterin 3'-triphosphate <=> 6-Carboxy-5,6,7,8-tetrahydropterin. 7,8-Dihydroneopterin 3'-triphosphate + H2O <=> 6-Carboxy-5,6,7,8-tetrahydropterin + Acetaldehyde + Triphosphate (R09959, EC 4.1.2.50). Catalysed by 6-pyruvoyltetrahydropterin/6-carboxytetrahydropterin synthase: MTBMA_c16130.
* 6-Carboxy-5,6,7,8-tetrahydropterin <=> 7-Carboxy-7-carbaguanine. 6-Carboxy-5,6,7,8-tetrahydropterin <=> 7-Carboxy-7-carbaguanine + Ammonia (R10002, EC 4.3.99.3). Catalysed by 7-carboxy-7-deazaguanine synthase: MTBMA_c16120.
* 7-Carboxy-7-carbaguanine <=> 7-Cyano-7-carbaguanine. 2 ATP + Ammonia + 7-Carboxy-7-carbaguanine <=> 2 AMP + 2 Diphosphate + 7-Cyano-7-carbaguanine (R09978, EC 6.3.4.20). Catalysed by 7-cyano-7-deazaguanine synthase: MTBMA_c14920.
* CO2 <=> Formate. Formate + NADP+ <=> CO2 + NADPH + H+ (R00134, EC 1.17.1.10). Catalysed by formate dehydrogenase (NADP+) alpha subunit: fdhA1 (MTBMA_c01380).
* Tetrahydrofolate + Acetyl-CoA <=> CO + 5-Methyltetrahydrofolate. Tetrahydrofolate + Acetyl-CoA <=> 5-Methyltetrahydrofolate + CoA + CO (R10243, EC 2.1.1.258, 2.3.1.169). Catalysed by acetyl-CoA decarbonylase/synthase, CODH/ACS complex subunit delta: cdhD; acetyl-CoA decarbonylase/synthase, CODH/ACS complex subunit gamma: cdhE.
* IMP <=> Inosine. IMP + H2O <=> Inosine + Orthophosphate (R01126, EC 3.1.3.5). Catalysed by 5'/3'-nucleotidase: MTBMA_c00220.
* AMP <=> Adenosine. AMP + H2O <=> Adenosine + Orthophosphate (R00183, EC 3.1.3.5). Catalysed by 5'/3'-nucleotidase: MTBMA_c00220.
* 7,8-Dihydroneopterin 3'-triphosphate <=> 6-Pyruvoyltetrahydropterin. 7,8-Dihydroneopterin 3'-triphosphate <=> 6-Pyruvoyltetrahydropterin + Triphosphate (R04286, EC 4.2.3.12). Catalysed by 6-pyruvoyltetrahydropterin/6-carboxytetrahydropterin synthase: MTBMA_c16130.
* Ammonia <=> L-Glutamine. ATP + L-Glutamate + Ammonia <=> ADP + Orthophosphate + L-Glutamine (R00253, EC 6.3.1.2). Catalysed by glutamine synthetase: glnA (MTBMA_c01570).
* L-Aspartate <=> beta-Alanine. L-Aspartate <=> beta-Alanine + CO2 (R00489, EC 4.1.1.11). Catalysed by tyrosine decarboxylase / aspartate 1-decarboxylase: mfnA.
* O-Phospho-L-homoserine <=> L-Threonine. O-Phospho-L-homoserine + H2O <=> L-Threonine + Orthophosphate (R01466, EC 4.2.3.1). Catalysed by threonine synthase: thrC (MTBMA_c07030).
* Rhamnosyl-N-acetyl-glucosaminyl-decaprenyl diphosphate + UDP-alpha-D-galactofuranose <=> Glycolipid 3. UDP-alpha-D-galactofuranose + Rhamnosyl-N-acetyl-glucosaminyl-decaprenyl diphosphate <=> UDP + Glycolipid 3 (R12078, EC 2.4.1.287). Catalysed by rhamnopyranosyl-N-acetylglucosaminyl-diphospho-decaprenol beta-1,3/1,4-galactofuranosyltransferase: MTBMA_c07760.
* Glycolipid 3 <=> Glycolipid 4. UDP-alpha-D-galactofuranose + Glycolipid 3 <=> UDP + Glycolipid 4 (R12079, EC 2.4.1.287). Catalysed by rhamnopyranosyl-N-acetylglucosaminyl-diphospho-decaprenol beta-1,3/1,4-galactofuranosyltransferase: MTBMA_c07760.
* 1D-myo-Inositol 3-phosphate <=> myo-Inositol. 1D-myo-Inositol 3-phosphate + H2O <=> myo-Inositol + Orthophosphate (R01187, EC 3.1.3.25). Catalysed by myo-inositol-1(or 4)-monophosphatase: suhB (MTBMA_c12660).
* (S)-1-Pyrroline-5-carboxylate <=> L-Proline. L-Proline + NADP+ <=> (S)-1-Pyrroline-5-carboxylate + NADPH + H+ (R01251, EC 1.5.1.2). Catalysed by pyrroline-5-carboxylate reductase: proC (MTBMA_c12920).
* Dihydrolipoylprotein <=> Lipoylprotein. Dihydrolipoylprotein + NAD+ <=> Lipoylprotein + NADH + H+ (R03815, EC 1.8.1.4). Catalysed by dihydrolipoyl dehydrogenase: MTBMA_c02310.
* UDP-alpha-D-galactose <=> UDP-glucose. UDP-glucose <=> UDP-alpha-D-galactose (R00291, EC 5.1.3.2). Catalysed by UDP-glucose 4-epimerase: galE2 (MTBMA_c10120).
* (S)-1-Pyrroline-5-carboxylate <=> L-Proline. L-Proline + NAD+ <=> (S)-1-Pyrroline-5-carboxylate + NADH + H+ (R01248, EC 1.5.1.2). Catalysed by pyrroline-5-carboxylate reductase: proC.
* GMP <=> Guanosine. GMP + H2O <=> Guanosine + Orthophosphate (R01227, EC 3.1.3.5). Catalysed by 5'/3'-nucleotidase: MTBMA_c00220.
* 4-Amino-5-hydroxymethyl-2-methylpyrimidine <=> 4-Amino-2-methyl-5-(phosphooxymethyl)pyrimidine. ATP + 4-Amino-5-hydroxymethyl-2-methylpyrimidine <=> ADP + 4-Amino-2-methyl-5-(phosphooxymethyl)pyrimidine (R03471, EC 2.7.1.49). Catalysed by hydroxymethylpyrimidine/phosphomethylpyrimidine kinase: thiD1.
* 4-Amino-5-hydroxymethyl-2-methylpyrimidine diphosphate + 4-Methyl-5-(2-phosphooxyethyl)thiazole <=> Thiamin monophosphate. 4-Amino-5-hydroxymethyl-2-methylpyrimidine diphosphate + 4-Methyl-5-(2-phosphooxyethyl)thiazole <=> Diphosphate + Thiamin monophosphate (R03223, EC 2.5.1.3). Catalysed by thiamine-phosphate diphosphorylase: thiD2.
* Phosphatidylserine <=> Phosphatidylethanolamine. Phosphatidylserine <=> Phosphatidylethanolamine + CO2 (R02055, EC 4.1.1.65). Catalysed by phosphatidylserine decarboxylase: psd (MTBMA_c14080).
* L-Arogenate <=> L-Phenylalanine. L-Arogenate <=> L-Phenylalanine + H2O + CO2 (R00691, EC 4.2.1.51). Catalysed by prephenate dehydratase: pheA.
* D-Glucose 1-phosphate <=> D-Glucose 6-phosphate (R08639, EC 5.4.2.2). Catalysed by phosphomannomutase / phosphoglucomutase: MTBMA_c01700.
* Ubiquinone + NADH + H+ => Ubiquinol + NAD+. Ubiquinone + NADH + H+ + 4 H+ <=> Ubiquinol + NAD+ + 4 H+ (R11945, EC 7.1.1.2). Catalysed by NADH-quinone oxidoreductase subunit E: MTBMA_c01340; NADH-quinone oxidoreductase subunit F: MTBMA_c01350.
* D-Ribose 5-phosphate <=> 5-Phospho-alpha-D-ribose 1-diphosphate. ATP + D-Ribose 5-phosphate <=> AMP + 5-Phospho-alpha-D-ribose 1-diphosphate (R01049, EC 2.7.6.1). Catalysed by ribose-phosphate pyrophosphokinase: prs (MTBMA_c11800).
* ADP + Orthophosphate <=> ATP + H2O. ATP + H2O <=> ADP + Orthophosphate (R00086, EC 3.6.1.15). Catalysed by nucleoside-triphosphatase: MTBMA_c14560.
* D-Ribose 5-phosphate + D-Glyceraldehyde 3-phosphate + L-Glutamine <=> Pyridoxal phosphate. D-Ribose 5-phosphate + D-Glyceraldehyde 3-phosphate + L-Glutamine <=> Pyridoxal phosphate + L-Glutamate + 3 H2O + Orthophosphate (R10089, EC 4.3.3.6). Catalysed by pyridoxal 5'-phosphate synthase pdxS subunit: pdxS (MTBMA_c10480); pyridoxal 5'-phosphate synthase pdxT subunit: MTBMA_c06410.
* 2-Oxoadipate <=> Glutaryl-CoA. 2-Oxoadipate + CoA + NAD+ <=> Glutaryl-CoA + CO2 + NADH + H+ (R01933, EC 1.2.1.-). Catalysed by dihydrolipoyl dehydrogenase: MTBMA_c02310.

The pathway described above: Metabolic pathways - Methanothermobacter marburgensis
KEGG pathway mmg01100
